# Monobactam biosynthesis - Pseudomonas chlororaphis subsp. aurantiaca
KEGG pathway pcp00261
Organism: Pseudomonas chlororaphis subsp. aurantiaca (Prokaryotes > Bacteria > other Gammaproteobacteria > Pseudomonas)
Genes are placed on KEGG's reference pathway by orthology. The organism may not use every step.
Class: Metabolism > Biosynthesis of other secondary metabolites

Monobactams are beta-lactam antibiotics containing a monocyclic beta-lactam nucleus, which is structurally different from penicillin and cephalosporin core structures with another fused ring. This diagram shows biosynthesis of nocardicin A, a naturally occurring monobactam, via the pentapeptide formed by condensation of L-4-hydroxyphenylglycine (L-pHPG), L-arginine and L-serine. Other naturally occurring monobactams are also shown but the biosynthetic pathway is not yet fully characterized. Sulfazecin and other 3-aminomonobactamic acid derivatives are derived from serine or threonine, and tabtoxinine-beta-lactam is a phytotoxin. Aztreonam, a synthetic monobactam originally isolated as SQ 26,180 from Chromobacterium violaceum, is the first clinically used monobactam.

## Reactions
- L-4-Hydroxyphenylglycine + L-Arginine + L-Serine => Nocardicin G. 5 ATP + 3 L-4-Hydroxyphenylglycine + L-Arginine + L-Serine + H2O <=> 5 AMP + 5 Diphosphate + Nocardicin G + L-4-Hydroxyphenylglycyl-L-arginine (R10880). Catalysed by MbtH protein: JM49_10030.
- L-Aspartate => 4-Phospho-L-aspartate. ATP + L-Aspartate <=> ADP + 4-Phospho-L-aspartate (R00480, EC 2.7.2.4). Catalysed by aspartate kinase: JM49_08330.
- Sulfate => Adenylyl sulfate. ATP + Sulfate <=> Diphosphate + Adenylyl sulfate (R00529, EC 2.7.7.4). Catalysed by bifunctional enzyme CysN/CysC: JM49_25610; sulfate adenylyltransferase subunit 2: JM49_25615.
- Pyruvate + L-Aspartate 4-semialdehyde => (2S,4S)-4-Hydroxy-2,3,4,5-tetrahydrodipicolinate. L-Aspartate 4-semialdehyde + Pyruvate <=> (2S,4S)-4-Hydroxy-2,3,4,5-tetrahydrodipicolinate + H2O (R10147, EC 4.3.3.7). Catalysed by 4-hydroxy-tetrahydrodipicolinate synthase: JM49_23070, JM49_23375.
- (2S,4S)-4-Hydroxy-2,3,4,5-tetrahydrodipicolinate => 2,3,4,5-Tetrahydrodipicolinate. 2,3,4,5-Tetrahydrodipicolinate + NAD+ + H2O <=> (2S,4S)-4-Hydroxy-2,3,4,5-tetrahydrodipicolinate + NADH + H+ (R04198, EC 1.17.1.8). Catalysed by 4-hydroxy-tetrahydrodipicolinate reductase: JM49_26175.
- (2S,4S)-4-Hydroxy-2,3,4,5-tetrahydrodipicolinate => 2,3,4,5-Tetrahydrodipicolinate. 2,3,4,5-Tetrahydrodipicolinate + NADP+ + H2O <=> (2S,4S)-4-Hydroxy-2,3,4,5-tetrahydrodipicolinate + NADPH + H+ (R04199, EC 1.17.1.8). Catalysed by 4-hydroxy-tetrahydrodipicolinate reductase: JM49_26175.
- Tabtoxinine-beta-lactam => N1-Acetyl-tabtoxinine-beta-lactam. Acetyl-CoA + Tabtoxinine-beta-lactam <=> CoA + N1-Acetyl-tabtoxinine-beta-lactam (R10893, EC 2.3.1.-). Catalysed by acetyltransferase: JM49_27240.

## Other genes on the map
- JM49_20155: aspartate-semialdehyde dehydrogenase [K00133; EC 1.2.1.11]
